One subsystem of iCN718 strain model 470.3349, a genome-scale metabolic model of Acinetobacter baumannii strain 470.3349: 18 reactions and 13 genes.

1. Arginine succinyltransferase, EC 2.3.1.109
   L-Arginine + Succinyl-CoA → CoA + H+ + N2-Succinyl-L-arginine  (cytosol)
   Genes: ABAYE0353

2. Succinylarginine dihydrolase, EC 3.5.3.23
   2 H2O + 2 H+ + N2-Succinyl-L-arginine → CO2 + 2 Ammonium + N2-Succinyl-L-ornithine  (cytosol)
   Genes: ABAYE0355

3. Succinylornithine transaminase, EC 2.6.1.81
   2-Oxoglutarate + N2-Succinyl-L-ornithine → L-Glutamate + N2-Succinyl-L-glutamate 5-semialdehyde  (cytosol)
   Genes: ABAYE0352

4. P5CCD
   L-Glutamate + H+ + NADH → L-Glutamate 5-semialdehyde + NAD+ + Phosphate  (cytosol)
   Genes: putA [ABAYE2108]

5. Succinylglutamic semialdehyde dehydrogenase, EC 1.2.1.71
   H2O + NAD+ + N2-Succinyl-L-glutamate 5-semialdehyde → 2 H+ + NADH + N2-Succinyl-L-glutamate  (cytosol)
   Genes: ABAYE0354

6. Succinylglutamate desuccinylase, EC 3.5.1.96
   H2O + N2-Succinyl-L-glutamate → L-Glutamate + Succinate  (cytosol)
   Genes: ABAYE0356

7. Arginyl-tRNA synthetase, EC 6.1.1.19
   L-Arginine + ATP C10H12N5O13P3 + TRNA(Arg) ⇌ AMP C10H12N5O7P + L-Arginyl-tRNA(Arg) + Diphosphate  (cytosol)
   Genes: ABAYE3732

8. Proline dehydrogenase, EC 1.5.-.-, 1.5.99.8
   FAD + L-Proline → 1-Pyrroline-5-carboxylate + FADH2 + H+  (cytosol)
   Genes: putA [ABAYE2108]

9. 1-pyrroline-5-carboxylate dehydrogenase, EC 1.2.1.88, 1.5.1.12
   1-Pyrroline-5-carboxylate + 2 H2O + NAD+ → L-Glutamate + H+ + NADH  (cytosol)
   Genes: putA [ABAYE2108]

10. Prolyl-tRNA synthetase, EC 6.1.1.15
   ATP C10H12N5O13P3 + L-Proline + TRNA(Pro) → AMP C10H12N5O7P + Diphosphate + L-Prolyl-tRNA(Pro)  (cytosol)
   Genes: ABAYE0663

11. L-1-pyrroline-3-hydroxy-5-carboxylate dehydrogenase, EC 1.2.1.88, 1.5.1, 1.5.1.12
   L 1 Pyrroline 3 hydroxy 5 carboxylate C5H6NO3 + 2 H2O + NAD+ → L erythro 4 Hydroxyglutamate C5H8NO5 + H+ + NADH  (cytosol)
   Genes: putA [ABAYE2108]

12. L erythro 4 Hydroxyglutamate2 oxoglutarate aminotransferase, EC 2.6.1.23
   2-Oxoglutarate + L erythro 4 Hydroxyglutamate C5H8NO5 → 4 Hydroxy 2 oxoglutarate C5H4O6 + L-Glutamate  (cytosol)
   Genes: ABAYE0951

13. P5CDEG
   L erythro 4 Hydroxyglutamate C5H8NO5 + NAD+ ⇌ L 4 Hydroxyglutamate semialdehyde + NADH  (cytosol)
   Genes: putA [ABAYE2108]

14. PY5CCR
   L 1 Pyrroline 3 hydroxy 5 carboxylate C5H6NO3 + NADH → Trans 4 Hydroxy L proline + NAD+  (cytosol)
   Genes: ABAYE2533 or ABAYE3151

15. PY5CCR2
   L 1 Pyrroline 3 hydroxy 5 carboxylate C5H6NO3 + NADPH → Trans 4 Hydroxy L proline + NADP+  (cytosol)
   Genes: ABAYE2533 or ABAYE3151

16. PY5CDHE
   L 1 Pyrroline 3 hydroxy 5 carboxylate C5H6NO3 + 2 H2O + NADP+ → L erythro 4 Hydroxyglutamate C5H8NO5 + H+ + NADPH  (cytosol)
   Genes: putA [ABAYE2108]

17. CADH
   Creatinine + H2O ⇌ Sarcosine + Urea CH4N2O  (cytosol)
   Genes: p3ABAYE0029

18. PROR
   L-Proline ⇌ D-Proline  (cytosol)
   Genes: ABAYE2385

Subsystem: Arginine and proline metabolism